Pathway: Nucleotide excision repair - Corynebacterium glutamicum SCgG1
KEGG pathway cgs03420
Organism: Corynebacterium glutamicum SCgG1 (Prokaryotes > Bacteria > Actinomycetota > Corynebacterium)
Derived from the reference map by orthology, which does not show that the pathway is active here.
Class: Genetic Information Processing > Replication and repair

Nucleotide excision repair (NER) is a mechanism to recognize and repair bulky DNA damage caused by compounds, environmental carcinogens, and exposure to UV-light. In humans hereditary defects in the NER pathway are linked to at least three diseases: xeroderma pigmentosum (XP), Cockayne syndrome (CS), and trichothiodystrophy (TTD). The repair of damaged DNA involves at least 30 polypeptides within two different sub-pathways of NER known as transcription-coupled repair (TCR-NER) and global genome repair (GGR-NER). TCR refers to the expedited repair of lesions located in the actively transcribed strand of genes by RNA polymerase II (RNAP II). In GGR-NER the first step of damage recognition involves XPC-hHR23B complex together with XPE complex (in prokaryotes, uvrAB complex). The following steps of GGR-NER and TCR-NER are similar.

Genes
- C624_05650: transcription-repair coupling factor [K03723; EC 5.6.2.4]
- uvrA (C624_07690): excinuclease ABC subunit [K03701]
- C624_07655: excinuclease ABC subunit
- uvrC (C624_08715): excinuclease ABC subunit [K03703]
